Pathway: Benzoate degradation - Brucella suis VBI22
KEGG pathway bsv00362
Organism: Brucella suis VBI22 (Prokaryotes > Bacteria > Alphaproteobacteria > Brucella)
Genes are placed on KEGG's reference pathway by orthology. The organism may not use every step.
Class: Metabolism > Xenobiotics biodegradation and metabolism

Reactions
- 2-Oxo-2,3-dihydrofuran-5-acetate => 3-Oxoadipate. 2-Oxo-2,3-dihydrofuran-5-acetate + H2O <=> 3-Oxoadipate (R02991, EC 3.1.1.24). Catalysed by 3-oxoadipate enol-lactonase: pcaL (BSVBI22_B0636).
- Cyclohexane-1-carboxylate => trans-4-Hydroxycyclohexanecarboxylate. Cyclohexane-1-carboxylate + 2 Reduced ferredoxin + Oxygen + 2 H+ <=> trans-4-Hydroxycyclohexanecarboxylate + 2 Oxidized ferredoxin + H2O (R13327, EC 1.14.15.40). Catalysed by 3-phenylpropionate/trans-cinnamate dioxygenase ferredoxin reductase component: BSVBI22_B0721; ferredoxin, 2Fe-2S: BSVBI22_A1022.
- Catechol => 2-Hydroxymuconate semialdehyde. Catechol + Oxygen <=> 2-Hydroxymuconate semialdehyde (R00816, EC 1.13.11.2). Catalysed by catechol 2,3-dioxygenase: BSVBI22_A0844.
- 3-Oxoadipate => 3-Oxoadipyl-CoA. Succinyl-CoA + 3-Oxoadipate <=> Succinate + 3-Oxoadipyl-CoA (R02990, EC 2.8.3.6). Catalysed by 3-oxoadipate CoA-transferase, alpha subunit: pcaI (BSVBI22_B0631); 3-oxoadipate CoA-transferase, beta subunit: pcaJ (BSVBI22_B0630).
- 3-Oxoadipyl-CoA => Succinyl-CoA + Acetyl-CoA. Succinyl-CoA + Acetyl-CoA <=> CoA + 3-Oxoadipyl-CoA (R00829, EC 2.3.1.174). Catalysed by 3-oxoadipyl-CoA thiolase: pcaF (BSVBI22_B0629).
- 3,4-Dihydroxybenzoate => 3-Carboxy-cis,cis-muconate. 3,4-Dihydroxybenzoate + Oxygen <=> 3-Carboxy-cis,cis-muconate (R01631, EC 1.13.11.3). Catalysed by protocatechuate 3,4-dioxygenase, alpha subunit: pcaG (BSVBI22_B0639); protocatechuate 3,4-dioxygenase, beta subunit: pcaH (BSVBI22_B0638).
- 3-Carboxy-cis,cis-muconate => 2-Carboxy-2,5-dihydro-5-oxofuran-2-acetate. 2-Carboxy-2,5-dihydro-5-oxofuran-2-acetate <=> 3-Carboxy-cis,cis-muconate (R03307, EC 5.5.1.2). Catalysed by 3-carboxy-cis,cis-muconate cycloisomerase: BSVBI22_B0640.
- 2-Carboxy-2,5-dihydro-5-oxofuran-2-acetate <=> 2-Oxo-2,3-dihydrofuran-5-acetate. 2-Carboxy-2,5-dihydro-5-oxofuran-2-acetate <=> 2-Oxo-2,3-dihydrofuran-5-acetate + CO2 (R03470, EC 4.1.1.44). Catalysed by 4-carboxymuconolactone decarboxylase: pcaC (BSVBI22_B0637).
- 4-Hydroxybenzoate <=> 3,4-Dihydroxybenzoate. 4-Hydroxybenzoate + Oxygen + NADPH + H+ <=> 3,4-Dihydroxybenzoate + NADP+ + H2O (R01298, EC 1.14.13.2). Catalysed by p-hydroxybenzoate 3-monooxygenase: pobA (BSVBI22_B0634).
- 3-Hydroxypimeloyl-CoA => 3-Oxopimeloyl-CoA. 3-Hydroxypimeloyl-CoA + NAD+ <=> 3-Oxopimeloyl-CoA + NADH + H+ (R05305, EC 1.1.1.35). Catalysed by 3-hydroxyacyl-CoA dehydrogenase / enoyl-CoA hydratase / 3-hydroxybutyryl-CoA epimerase: fadB (BSVBI22_B0785).
- Glutaryl-CoA => Crotonoyl-CoA. Glutaryl-CoA + Electron-transferring flavoprotein <=> Crotonoyl-CoA + Reduced electron-transferring flavoprotein + CO2 (R02488, EC 1.3.8.6). Catalysed by glutaryl-CoA dehydrogenase: BSVBI22_A1081.
- Crotonoyl-CoA => (S)-3-Hydroxybutanoyl-CoA. (S)-3-Hydroxybutanoyl-CoA <=> Crotonoyl-CoA + H2O (R03026, EC 4.2.1.17). Catalysed by enoyl-CoA hydratase: BSVBI22_A2180, BSVBI22_B0218, BSVBI22_B1078; 3-hydroxyacyl-CoA dehydrogenase / enoyl-CoA hydratase / 3-hydroxybutyryl-CoA epimerase: fadB.
- (S)-3-Hydroxybutanoyl-CoA => Acetoacetyl-CoA. (S)-3-Hydroxybutanoyl-CoA + NADP+ <=> Acetoacetyl-CoA + NADPH + H+ (R01976, EC 1.1.1.157). Catalysed by 3-hydroxybutyryl-CoA dehydrogenase: hbd (BSVBI22_A1965), BSVBI22_B0219, BSVBI22_B1077.
- Acetoacetyl-CoA => Acetyl-CoA. 2 Acetyl-CoA <=> CoA + Acetoacetyl-CoA (R00238, EC 2.3.1.9). Catalysed by acetyl-CoA C-acetyltransferase: phbA-1 (BSVBI22_A1768), phbA-2 (BSVBI22_B0444), BSVBI22_B0786.
- 3-Sulfocatechol => 2-Hydroxymuconate. 3-Sulfocatechol + Oxygen + H2O <=> 2-Hydroxymuconate + Sulfite (R07795, EC 1.13.11.2). Catalysed by catechol 2,3-dioxygenase: BSVBI22_A0844.

Compounds on the reference map, across all species
Pyruvate; Acetyl-CoA; Oxaloacetate; Acetaldehyde; Catechol; Succinyl-CoA; Phenol; 4-Hydroxybenzoate; Benzoate; 2,3-Dihydroxybenzoate; 3,4-Dihydroxybenzoate; Acetoacetyl-CoA; Benzoyl-CoA; Glutaryl-CoA; Hydroquinone; 3-Hydroxybenzoate; 2-Hydroxy-2,4-pentadienoate; 2,5-Dihydroxybenzoate; 2-Hydroxymuconate semialdehyde; 3-Oxoadipate; Crotonoyl-CoA; Pimeloyl-CoA; (S)-3-Hydroxybutanoyl-CoA; 3-Carboxy-cis,cis-muconate; 2-Carboxy-2,5-dihydro-5-oxofuran-2-acetate; Benzene; 2-Maleylacetate; 3-Oxoadipyl-CoA; Glutaconyl-1-CoA; cis,cis-Muconate; 2-Hydroxymuconate; 4-Methoxybenzoate; Benzene-1,2,4-triol; 4-Hydroxybenzoyl-CoA; gamma-Oxalocrotonate; 2-Oxo-2,3-dihydrofuran-5-acetate; 4-Hydroxy-2-oxopentanoate; 2-Pyrone-4,6-dicarboxylate; 3-Hydroxy-cis,cis-muconate; cis-1,2-Dihydrobenzene-1,2-diol; 4-Carboxy-4-hydroxy-2-oxoadipate; (1E,3E)-4-Hydroxybuta-1,3-diene-1,2,4-tricarboxylate; (1E)-4-Oxobut-1-ene-1,2,4-tricarboxylate; 3-Carboxy-2-hydroxymuconate semialdehyde; 4-Carboxy-2-hydroxymuconate semialdehyde; 3-Carboxy-2,5-dihydro-5-oxofuran-2-acetate; 2-Hydroxy-2-hydropyrone-4,6-dicarboxylate; Parapyruvate; 4-Methylene-2-oxoglutarate; (1R,6S)-1,6-Dihydroxycyclohexa-2,4-diene-1-carboxylate; Cyclohexa-1,5-diene-1-carbonyl-CoA; 2-Aminobenzenesulfonate; 3-Sulfocatechol; 3-Hydroxypimeloyl-CoA; 3-Oxopimeloyl-CoA; 6-Carboxyhex-2-enoyl-CoA; 6-Hydroxycyclohex-1-ene-1-carbonyl-CoA; Cyclohexa-2,5-diene-1-carbonyl-CoA; Cyclohexa-1,4-diene-1-carbonyl-CoA; Cyclohex-1-ene-1-carbonyl-CoA; 2-Hydroxycyclohexane-1-carbonyl-CoA; 2-Oxocyclohexane-1-carbonyl-CoA; 6-Oxocyclohex-1-ene-1-carbonyl-CoA; Cyclohexane-1-carboxylate; Cyclohexane-1-carbonyl-CoA; (S)-5-Oxo-2,5-dihydrofuran-2-acetate
